S77_minglc_871_04-11-2021 (andreas-wagner-uzh/community-assembly-2022): Reactions with no subsystem (part 1 of 3)
Organism: an organism or community that the file does not name
761 reactions.

1. ijo1366_ECOLI_1233_NTD8pp
   H2O + dGMP → Phosphate + Deoxyguanosine  (periplasm)

2. ijo1366_ECOLI_1177_FEROpp
   O2 + 4 Fe2+ + 4 H+ → 2 H2O + 4 fe3  (periplasm)

3. ijo1366_ECOLI_1274_PEAMNOpp
   H2O + O2 + peamn → h2o2 + pacald + nh4  (periplasm)

4. ijo1366_ECOLI_1251_GLUNpp
   H2O + gln-L → glu-L + nh4  (periplasm)

5. ijo1366_ECOLI_1232_NTD3pp
   H2O + dcmp → Phosphate + dcyt  (periplasm)

6. ijo1366_ECOLI_1308_PLIPA1E180pp
   H2O + pe180 → 2agpe180 + H+ + ocdca  (periplasm)

7. ijo1366_ECOLI_1252_G2PPpp
   H2O + glyc2p → Phosphate + glyc  (periplasm)

8. ijo1366_ECOLI_1169_CLPNS140pp
   2 pg140 ⇌ glyc + clpn140  (periplasm)

9. ijo1366_ECOLI_1170_CLPNS141pp
   2 pg141 ⇌ glyc + clpn141  (periplasm)

10. ijo1366_ECOLI_1173_CLPNS180pp
   2 pg180 ⇌ glyc + clpn180  (periplasm)

11. ijo1366_ECOLI_1168_CLPNS120pp
   2 pg120 ⇌ glyc + clpn120  (periplasm)

12. ijo1366_ECOLI_1174_CLPNS181pp
   2 pg181 ⇌ glyc + clpn181  (periplasm)

13. ijo1366_ECOLI_1172_CLPNS161pp
   2 pg161 ⇌ glyc + clpn161  (periplasm)

14. ijo1366_ECOLI_1171_CLPNS160pp
   2 pg160 ⇌ glyc + clpn160  (periplasm)

15. ijo1366_ECOLI_1222_CLPNH160pp
   H2O + clpn160 → H+ + pa160 + pg160  (periplasm)

16. ijo1366_ECOLI_1285_PAPA160pp
   H2O + pa160 → 12dgr160 + Phosphate  (periplasm)

17. ijo1366_ECOLI_1286_PLIPA2A160pp
   H2O + pa160 → 1hdecg3p + H+ + hdca  (periplasm)

18. ijo1366_ECOLI_1196_LPLIPAL1A160pp
   1hdecg3p + H2O → H+ + glyc3p + hdca  (periplasm)

19. ijo1366_ECOLI_1287_PLIPA1A160pp
   H2O + pa160 → 2hdecg3p + hdca  (periplasm)

20. ijo1366_ECOLI_1317_PLIPA2G160pp
   H2O + pg160 → 1agpg160 + H+ + hdca  (periplasm)

21. ijo1366_ECOLI_1190_LPLIPAL1G160pp
   1agpg160 + H2O → H+ + hdca + g3pg  (periplasm)

22. ijo1366_ECOLI_1245_GPDDA4pp
   H2O + g3pg → H+ + glyc3p + glyc  (periplasm)

23. ijo1366_ECOLI_1318_PLIPA1G160pp
   H2O + pg160 → 2agpg160 + H+ + hdca  (periplasm)

24. E. coli biomass objective function (iJO1366) - WT - with 53.95 GAM estimate
   0.000223 2-Demethylmenaquinol 8 [cytosol] + 2.5e-05 [2Fe-2S] iron-sulfur cluster [cytosol] + 0.000248 [4Fe-4S] iron-sulfur cluster [cytosol] + 48.7529 H2O [cytosol] + 54.12 ATP [cytosol] + 0.001787 NAD [cytosol] + 4.5e-05 NADH [cytosol] + 0.000335 NADPH [cytosol] + 0.000112 NADP [cytosol] + 0.000168 CoA [cytosol] + 0.000223 FAD [cytosol] + 0.000223 Pyridoxal phosphate [cytosol] + 0.000223 S-Adenosyl-L-methionine [cytosol] + 0.006388 Fe2+ [cytosol] + 0.000279 Acetyl-CoA [cytosol] + 0.255712 L-Glutamate [cytosol] + 0.000223 Heme [cytosol] + 0.000658 Manganese [cytosol] + 0.595297 Glycine [cytosol] + 0.000324 Zn2+ [cytosol] + 0.499149 L-Alanine [cytosol] + 0.209121 GTP [cytosol] + 0.333448 L-Lysine [cytosol] + 0.234232 L-Aspartate [cytosol] + 0.000223 GSH [cytosol] + 0.004126 Sulfate [cytosol] + 0.28742 L-Arginine [cytosol] + 0.129799 CTP [cytosol] + 0.255712 L-Glutamine [cytosol] + 0.209684 L-Serine [cytosol] + 0.000223 TPP [cytosol] + 0.149336 L-Methionine [cytosol] + 0.140101 UTP [cytosol] + 0.004952 Ca2+ [cytosol] + 0.055234 L-Tryptophan [cytosol] + 0.180021 L-Phenylalanine [cytosol] + 0.133993 L-Tyrosine [cytosol] + 3.1e-05 Malonyl-CoA [cytosol] + 9.8e-05 Succinyl-CoA [cytosol] + 0.088988 L-Cysteine [cytosol] + 0.000223 Tetrahydrofolate [cytosol] + 2e-06 btn [cytosol] + 0.437778 L-Leucine [cytosol] + 0.024805 dATP [cytosol] + 0.03327 Putrescine [cytosol] + 0.092056 L-Histidine [cytosol] + 0.000223 5-10-Methylenetetrahydrofolate [cytosol] + 0.214798 L-Proline [cytosol] + 0.234232 L-Asparagine [cytosol] + 2.4e-05 Co2+ [cytosol] + 0.154187 glycogen [cytosol] + 0.411184 L-Valine [cytosol] + 0.246506 L-Threonine [cytosol] + 0.000223 adocbl [cytosol] + 0.000223 10-Formyltetrahydrofolate [cytosol] + 0.18569 K+ [cytosol] + 0.000223 chor [cytosol] + 0.000223 Riboflavin [cytosol] + 0.025612 dGTP [cytosol] + 0.000307 ni2 [cytosol] + 0.008253 Mg [cytosol] + 0.006744 Spermidine [cytosol] + 0.000223 QH2 [cytosol] + 0.282306 L-Isoleucine [cytosol] + 0.000223 5mthf [cytosol] + 0.025612 dCTP [cytosol] + 0.024805 TTP [cytosol] + 0.004952 cl [cytosol] + 0.000223 Siroheme [cytosol] + 0.012379 NH3 [cytosol] + 5.5e-05 udcpdp [cytosol] + 0.000223 Menaquinol [cytosol] + 7e-06 Molybdate [cytosol] + 0.000116 Bis-molybdopterin guanine dinucleotide [cytosol] + 0.002944 clpn160 [periplasm] + 0.00229 clpn161 [periplasm] + 0.00118 clpn181 [periplasm] + 0.008151 colipa [extracellular space] + 0.000674 cu2 [cytosol] + 0.000223 Enterochelin [cytosol] + 0.007428 fe3 [cytosol] + 0.000223 Heme O C49H56FeN4O5 [cytosol] + 3e-06 Lipoate (protein bound) [cytosol] + 7e-06 Molybdopterin cytosine dinucleotide [cytosol] + 7e-06 Molybdopterin guanine dinucleotide [cytosol] + 0.001345 murein3p3p [periplasm] + 0.000605 murein3px4p [periplasm] + 0.005381 murein4p4p [periplasm] + 0.005448 murein4px4p [periplasm] + 0.000673 murein4px4px4p [periplasm] + 0.012366 Phosphatidylethanolamine (dihexadecanoyl, n-C16:0) [cytosol] + 0.031798 pe160 [periplasm] + 0.009618 Phosphatidylethanolamine (dihexadec-9enoyl, n-C16:1) [cytosol] + 0.024732 pe161 [periplasm] + 0.004957 Phosphatidylethanolamine (dioctadec-11-enoyl, n-C18:1) [cytosol] + 0.012747 pe181 [periplasm] + 0.005707 Phosphatidylglycerol (dihexadecanoyl, n-C16:0) [cytosol] + 0.004892 pg160 [periplasm] + 0.004439 Phosphatidylglycerol (dihexadec-9-enoyl, n-C16:1) [cytosol] + 0.003805 pg161 [periplasm] + 0.002288 Phosphatidylglycerol (dioctadec-11-enoyl, n-C18:1) [cytosol] + 0.001961 pg181 [periplasm] → 53.95 ADP [cytosol] + 53.9459 Phosphate [cytosol] + 0.749831 PPi [cytosol] + 53.95 H+ [cytosol]

25. ijo1366_ECOLI_1223_CLPNH161pp
   H2O + clpn161 → H+ + pa161 + pg161  (periplasm)

26. ijo1366_ECOLI_1288_PAPA161pp
   H2O + pa161 → 12dgr161 + Phosphate  (periplasm)

27. ijo1366_ECOLI_1290_PLIPA1A161pp
   H2O + pa161 → 2hdec9eg3p + hdcea  (periplasm)

28. ijo1366_ECOLI_1289_PLIPA2A161pp
   H2O + pa161 → 1hdec9eg3p + H+ + hdcea  (periplasm)

29. ijo1366_ECOLI_1195_LPLIPAL1A161pp
   1hdec9eg3p + H2O → H+ + glyc3p + hdcea  (periplasm)

30. ijo1366_ECOLI_1320_PLIPA1G161pp
   H2O + pg161 → 2agpg161 + H+ + hdcea  (periplasm)

31. ijo1366_ECOLI_1319_PLIPA2G161pp
   H2O + pg161 → 1agpg161 + H+ + hdcea  (periplasm)

32. ijo1366_ECOLI_1191_LPLIPAL1G161pp
   1agpg161 + H2O → H+ + g3pg + hdcea  (periplasm)

33. ijo1366_ECOLI_1225_CLPNH181pp
   H2O + clpn181 → H+ + pa181 + pg181  (periplasm)

34. ijo1366_ECOLI_1294_PAPA181pp
   H2O + pa181 → 12dgr181 + Phosphate  (periplasm)

35. ijo1366_ECOLI_1295_PLIPA2A181pp
   H2O + pa181 → 1odec11eg3p + H+ + ocdcea  (periplasm)

36. ijo1366_ECOLI_1197_LPLIPAL1A181pp
   1odec11eg3p + H2O → H+ + glyc3p + ocdcea  (periplasm)

37. ijo1366_ECOLI_1296_PLIPA1A181pp
   H2O + pa181 → 2odec11eg3p + ocdcea  (periplasm)

38. ijo1366_ECOLI_1324_PLIPA1G181pp
   H2O + pg181 → 2agpg181 + H+ + ocdcea  (periplasm)

39. ijo1366_ECOLI_1323_PLIPA2G181pp
   H2O + pg181 → 1agpg181 + H+ + ocdcea  (periplasm)

40. ijo1366_ECOLI_1193_LPLIPAL1G181pp
   1agpg181 + H2O → H+ + g3pg + ocdcea  (periplasm)

41. ijo1366_ECOLI_1219_CLPNH120pp
   H2O + clpn120 → H+ + pa120 + pg120  (periplasm)

42. ijo1366_ECOLI_1277_PLIPA2A120pp
   H2O + pa120 → 1ddecg3p + H+ + ddca  (periplasm)

43. ijo1366_ECOLI_1194_LPLIPAL1A120pp
   1ddecg3p + H2O → H+ + glyc3p + ddca  (periplasm)

44. ijo1366_ECOLI_1278_PLIPA1A120pp
   H2O + pa120 → 2ddecg3p + ddca  (periplasm)

45. ijo1366_ECOLI_1276_PAPA120pp
   H2O + pa120 → 12dgr120 + Phosphate  (periplasm)

46. ijo1366_ECOLI_1311_PLIPA2G120pp
   H2O + pg120 → 1agpg120 + H+ + ddca  (periplasm)

47. ijo1366_ECOLI_1187_LPLIPAL1G120pp
   1agpg120 + H2O → H+ + ddca + g3pg  (periplasm)

48. ijo1366_ECOLI_1312_PLIPA1G120pp
   H2O + pg120 → 2agpg120 + H+ + ddca  (periplasm)

49. ijo1366_ECOLI_1224_CLPNH180pp
   H2O + clpn180 → H+ + pa180 + pg180  (periplasm)

50. ijo1366_ECOLI_1292_PLIPA2A180pp
   H2O + pa180 → 1odecg3p + H+ + ocdca  (periplasm)

51. ijo1366_ECOLI_1198_LPLIPAL1A180pp
   1odecg3p + H2O → H+ + glyc3p + ocdca  (periplasm)

52. ijo1366_ECOLI_1293_PLIPA1A180pp
   H2O + pa180 → 2odecg3p + ocdca  (periplasm)

53. ijo1366_ECOLI_1291_PAPA180pp
   H2O + pa180 → 12dgr180 + Phosphate  (periplasm)

54. ijo1366_ECOLI_1322_PLIPA1G180pp
   H2O + pg180 → 2agpg180 + H+ + ocdca  (periplasm)

55. ijo1366_ECOLI_1321_PLIPA2G180pp
   H2O + pg180 → 1agpg180 + H+ + ocdca  (periplasm)

56. ijo1366_ECOLI_1192_LPLIPAL1G180pp
   1agpg180 + H2O → H+ + ocdca + g3pg  (periplasm)

57. ijo1366_ECOLI_1221_CLPNH141pp
   H2O + clpn141 → H+ + pa141 + pg141  (periplasm)

58. ijo1366_ECOLI_1282_PAPA141pp
   H2O + pa141 → 12dgr141 + Phosphate  (periplasm)

59. ijo1366_ECOLI_1283_PLIPA2A141pp
   H2O + pa141 → 1tdec7eg3p + H+ + ttdcea  (periplasm)

60. ijo1366_ECOLI_1199_LPLIPAL1A141pp
   1tdec7eg3p + H2O → H+ + glyc3p + ttdcea  (periplasm)

61. ijo1366_ECOLI_1284_PLIPA1A141pp
   H2O + pa141 → 2tdec7eg3p + ttdcea  (periplasm)

62. ijo1366_ECOLI_1316_PLIPA1G141pp
   H2O + pg141 → 2agpg141 + H+ + ttdcea  (periplasm)

63. ijo1366_ECOLI_1315_PLIPA2G141pp
   H2O + pg141 → 1agpg141 + H+ + ttdcea  (periplasm)

64. ijo1366_ECOLI_1189_LPLIPAL1G141pp
   1agpg141 + H2O → H+ + g3pg + ttdcea  (periplasm)

65. ijo1366_ECOLI_1220_CLPNH140pp
   H2O + clpn140 → H+ + pa140 + pg140  (periplasm)

66. ijo1366_ECOLI_1279_PAPA140pp
   H2O + pa140 → 12dgr140 + Phosphate  (periplasm)

67. ijo1366_ECOLI_1281_PLIPA1A140pp
   H2O + pa140 → 2tdecg3p + ttdca  (periplasm)

68. ijo1366_ECOLI_1280_PLIPA2A140pp
   H2O + pa140 → 1tdecg3p + H+ + ttdca  (periplasm)

69. ijo1366_ECOLI_1200_LPLIPAL1A140pp
   1tdecg3p + H2O → H+ + glyc3p + ttdca  (periplasm)

70. ijo1366_ECOLI_1313_PLIPA2G140pp
   H2O + pg140 → 1agpg140 + H+ + ttdca  (periplasm)

71. ijo1366_ECOLI_1188_LPLIPAL1G140pp
   1agpg140 + H2O → H+ + g3pg + ttdca  (periplasm)

72. ijo1366_ECOLI_1314_PLIPA1G140pp
   H2O + pg140 → 2agpg140 + H+ + ttdca  (periplasm)

73. ijo1366_ECOLI_1275_TYROXDApp
   H2O + O2 + tym → h2o2 + nh4 + 4hoxpacd  (periplasm)

74. ijo1366_ECOLI_1307_PLIPA2E180pp
   H2O + pe180 → 1agpe180 + H+ + ocdca  (periplasm)

75. ijo1366_ECOLI_1185_LPLIPAL1E180pp
   1agpe180 + H2O → H+ + Glycerophosphoethanolamine + ocdca  (periplasm)

76. ijo1366_ECOLI_1244_GPDDA2pp
   H2O + Glycerophosphoethanolamine → H+ + glyc3p + etha  (periplasm)

77. ijo1366_ECOLI_1217_ARGDCpp
   arg-L + H+ → co2 + agm  (periplasm)

78. ijo1366_ECOLI_1299_PLIPA2E140pp
   H2O + pe140 → 1agpe140 + H+ + ttdca  (periplasm)

79. ijo1366_ECOLI_1181_LPLIPAL1E140pp
   1agpe140 + H2O → H+ + Glycerophosphoethanolamine + ttdca  (periplasm)

80. ijo1366_ECOLI_1334_R5PPpp
   H2O + r5p → Phosphate + rib-D  (periplasm)

81. ijo1366_ECOLI_1255_NTP3pp
   H2O + gtp → Phosphate + gdp + H+  (periplasm)

82. ijo1366_ECOLI_2083_LIPAHTex
   h + hdca + lipa → h2o + halipa  (extracellular space)

83. ijo1366_ECOLI_1353_MCTP1App
   murein5p5p → ala-D + murein5px4p  (periplasm)

84. ECOLI_1_Biomass
   H2O [cytosol] + ATP [cytosol] + NAD [cytosol] + NADP [cytosol] + CoA [cytosol] + FAD [cytosol] + Pyridoxal phosphate [cytosol] + S-Adenosyl-L-methionine [cytosol] + Fe2+ [cytosol] + L-Glutamate [cytosol] + Heme [cytosol] + Manganese [cytosol] + Glycine [cytosol] + Zn2+ [cytosol] + L-Alanine [cytosol] + GTP [cytosol] + L-Lysine [cytosol] + L-Aspartate [cytosol] + Sulfate [cytosol] + L-Arginine [cytosol] + CTP [cytosol] + L-Glutamine [cytosol] + L-Serine [cytosol] + TPP [cytosol] + L-Methionine [cytosol] + UTP [cytosol] + Ca2+ [cytosol] + L-Tryptophan [cytosol] + L-Phenylalanine [cytosol] + L-Tyrosine [cytosol] + L-Cysteine [cytosol] + Tetrahydrofolate [cytosol] + C00115 [cytosol] + L-Leucine [cytosol] + dATP [cytosol] + L-Histidine [cytosol] + 5-10-Methylenetetrahydrofolate [cytosol] + L-Proline [cytosol] + L-Asparagine [cytosol] + Co2+ [cytosol] + L-Valine [cytosol] + L-Threonine [cytosol] + 10-Formyltetrahydrofolate [cytosol] + K+ [cytosol] + Riboflavin [cytosol] + dGTP [cytosol] + Mg [cytosol] + L-Isoleucine [cytosol] + dCTP [cytosol] + TTP [cytosol] + Siroheme [cytosol] + NH3 [cytosol] + C03543 [cytosol] + 2-Octaprenyl-6-hydroxyphenol [cytosol] + kdo2-lipid iva [extracellular space] + Molybdate [cytosol] + cu2 [cytosol] + fe3 [cytosol] + murein5px4p [periplasm] + Phosphatidylethanolamine (dihexadecanoyl, n-C16:0) [cytosol] + pe160 [periplasm] + Phosphatidylethanolamine (dihexadec-9enoyl, n-C16:1) [cytosol] + pe161 [periplasm] → ADP [cytosol] + Phosphate [cytosol] + PPi [cytosol] + H+ [cytosol]

85. ijo1366_ECOLI_1271_MLDCP1App
   H2O + murein5px4p → alaala + murein3px4p  (periplasm)

86. ijo1366_ECOLI_1259_MDDEP2pp
   H2O + murein3px4p → murein4p3p  (periplasm)

87. ijo1366_ECOLI_1350_MLTGY2pp
   murein4p3p → anhgm3p + anhgm4p  (periplasm)

88. ijo1366_ECOLI_1214_AGM3PApp
   H2O + anhgm3p → LalaDgluMdap + anhgm  (periplasm)

89. ijo1366_ECOLI_1216_AGM4PApp
   H2O + anhgm4p → LalaDgluMdapDala + anhgm  (periplasm)

90. ijo1366_ECOLI_1346_4PCPpp
   H2O + LalaDgluMdapDala → ala-D + LalaDgluMdap  (periplasm)

91. ijo1366_ECOLI_1215_AGM4PCPpp
   H2O + anhgm4p → ala-D + anhgm3p  (periplasm)

92. ijo1366_ECOLI_1260_MLDCP2Bpp
   H2O + murein4p3p → ala-D + murein3p3p  (periplasm)

93. ijo1366_ECOLI_1349_MLTGY3pp
   murein3p3p → 2 anhgm3p  (periplasm)

94. ijo1366_ECOLI_1272_MDDEP3pp
   H2O + murein5px4p → murein5p4p  (periplasm)

95. ijo1366_ECOLI_1265_MDDCP4pp
   H2O + murein5p4p → ala-D + murein4p4p  (periplasm)

96. ijo1366_ECOLI_1351_MLTGY1pp
   murein4p4p → 2 anhgm4p  (periplasm)

97. ijo1366_ECOLI_1261_MLDCP1Bpp
   H2O + murein4p4p → ala-D + murein4p3p  (periplasm)

98. ijo1366_ECOLI_1270_MDDCP1pp
   H2O + murein5px4p → ala-D + murein4px4p  (periplasm)

99. ijo1366_ECOLI_1262_MDDEP1pp
   H2O + murein4px4p → murein4p4p  (periplasm)

100. E. coli biomass objective function (iJO1366) - core - with 53.95 GAM estimate
   2.6e-05 [2Fe-2S] iron-sulfur cluster [cytosol] + 0.00026 [4Fe-4S] iron-sulfur cluster [cytosol] + 48.6015 H2O [cytosol] + 54.1248 ATP [cytosol] + 0.001831 NAD [cytosol] + 0.000447 NADP [cytosol] + 0.000576 CoA [cytosol] + 0.000223 FAD [cytosol] + 0.000223 Pyridoxal phosphate [cytosol] + 0.000223 S-Adenosyl-L-methionine [cytosol] + 0.006715 Fe2+ [cytosol] + 0.26316 L-Glutamate [cytosol] + 0.000223 Heme [cytosol] + 0.000691 Manganese [cytosol] + 0.612638 Glycine [cytosol] + 0.000341 Zn2+ [cytosol] + 0.513689 L-Alanine [cytosol] + 0.215096 GTP [cytosol] + 0.343161 L-Lysine [cytosol] + 0.241055 L-Aspartate [cytosol] + 0.004338 Sulfate [cytosol] + 0.295792 L-Arginine [cytosol] + 0.133508 CTP [cytosol] + 0.26316 L-Glutamine [cytosol] + 0.215792 L-Serine [cytosol] + 0.000223 TPP [cytosol] + 0.153686 L-Methionine [cytosol] + 0.144104 UTP [cytosol] + 0.005205 Ca2+ [cytosol] + 0.056843 L-Tryptophan [cytosol] + 0.185265 L-Phenylalanine [cytosol] + 0.137896 L-Tyrosine [cytosol] + 0.09158 L-Cysteine [cytosol] + 0.000223 Tetrahydrofolate [cytosol] + 2e-06 btn [cytosol] + 0.450531 L-Leucine [cytosol] + 0.026166 dATP [cytosol] + 0.094738 L-Histidine [cytosol] + 0.000223 5-10-Methylenetetrahydrofolate [cytosol] + 0.221055 L-Proline [cytosol] + 0.241055 L-Asparagine [cytosol] + 2.5e-05 Co2+ [cytosol] + 0.423162 L-Valine [cytosol] + 0.253687 L-Threonine [cytosol] + 0.000223 10-Formyltetrahydrofolate [cytosol] + 0.195193 K+ [cytosol] + 0.000223 Riboflavin [cytosol] + 0.027017 dGTP [cytosol] + 0.000323 ni2 [cytosol] + 0.008675 Mg [cytosol] + 0.290529 L-Isoleucine [cytosol] + 0.027017 dCTP [cytosol] + 0.026166 TTP [cytosol] + 0.005205 cl [cytosol] + 0.000223 Siroheme [cytosol] + 0.013013 NH3 [cytosol] + 5.5e-05 udcpdp [cytosol] + 0.000223 2-Octaprenyl-6-hydroxyphenol [cytosol] + 0.019456 kdo2-lipid iva [extracellular space] + 7e-06 Molybdate [cytosol] + 0.000122 Bis-molybdopterin guanine dinucleotide [cytosol] + 0.000709 cu2 [cytosol] + 0.007808 fe3 [cytosol] + 0.013894 murein5px4p [periplasm] + 0.017868 Phosphatidylethanolamine (dihexadecanoyl, n-C16:0) [cytosol] + 0.045946 pe160 [periplasm] + 0.054154 Phosphatidylethanolamine (dihexadec-9enoyl, n-C16:1) [cytosol] + 0.02106 pe161 [periplasm] → 53.95 ADP [cytosol] + 53.9457 Phosphate [cytosol] + 0.773903 PPi [cytosol] + 53.95 H+ [cytosol]

101. ijo1366_ECOLI_1239_NTD1pp
   H2O + dump → Phosphate + duri  (periplasm)

102. ijo1366_ECOLI_1179_AAMYLpp
   14glucan → malthx  (periplasm)

103. ijo1366_ECOLI_1298_PLIPA1E120pp
   H2O + pe120 → 2agpe120 + H+ + ddca  (periplasm)

104. ECOLI_2080_FE3HOXexs
   fe3 + fe3hox-un → fe3hox  (extracellular space)

105. ijo1366_ECOLI_1203_23PDE9pp
   H2O + 23cgmp → H+ + 3gmp  (periplasm)

106. ijo1366_ECOLI_1207_3NTD9pp
   H2O + 3gmp → Phosphate + gsn  (periplasm)

107. ijo1366_ECOLI_1337_TYRPpp
   H2O + tyrp → Phosphate + tyr-L  (periplasm)

108. ijo1366_ECOLI_1246_GPDDA5pp
   H2O + g3pi → H+ + glyc3p + inost  (periplasm)

109. ijo1366_ECOLI_1218_ASNNpp
   H2O + asn-L → asp-L + nh4  (periplasm)

110. ijo1366_ECOLI_1235_42A12BOOXpp
   H2O + O2 + dopa → h2o2 + nh4 + 34dhpac  (periplasm)

111. ijo1366_ECOLI_1253_NTD9pp
   H2O + gmp → Phosphate + gsn  (periplasm)

112. ijo1366_ECOLI_1202_23PDE4pp
   H2O + 23ccmp → H+ + 3cmp  (periplasm)

113. ijo1366_ECOLI_1206_3NTD4pp
   H2O + 3cmp → Phosphate + cytd  (periplasm)

114. ijo1366_ECOLI_1213_NTD7pp
   H2O + amp → Phosphate + adn  (periplasm)

115. ijo1366_ECOLI_2078_CPGNexs
   cpgn-un + fe3 → cpgn  (extracellular space)

116. ijo1366_ECOLI_1303_PLIPA2E160pp
   H2O + pe160 → 1agpe160 + H+ + hdca  (periplasm)

117. ijo1366_ECOLI_1183_LPLIPAL1E160pp
   1agpe160 + H2O → H+ + hdca + Glycerophosphoethanolamine  (periplasm)

118. ijo1366_ECOLI_1340_UACGALPpp
   H2O + udpacgal → 2 H+ + ump + acgal1p  (periplasm)

119. ijo1366_ECOLI_1344_NTD2pp
   H2O + ump → Phosphate + uri  (periplasm)

120. ijo1366_ECOLI_1209_ACGAL1PPpp
   H2O + acgal1p → Phosphate + acgal  (periplasm)

121. ijo1366_ECOLI_1267_MLDCP2App
   H2O + murein5p5p → alaala + murein5p3p  (periplasm)

122. ijo1366_ECOLI_1264_MDDCP5pp
   H2O + murein5p3p → ala-D + murein4p3p  (periplasm)

123. ijo1366_ECOLI_1348_PETNT181pp
   lipa + pe181 → 12dgr181 + enlipa  (periplasm)

124. ijo1366_ECOLI_1204_23PDE2pp
   H2O + 23cump → H+ + 3ump  (periplasm)

125. ijo1366_ECOLI_1208_3NTD2pp
   H2O + 3ump → Phosphate + uri  (periplasm)

126. ijo1366_ECOLI_1254_GTHRDHpp
   H2O + gthrd → glu-L + cgly  (periplasm)

127. ijo1366_ECOLI_1176_CU1Opp
   O2 + 4 H+ + 4 cu → 2 H2O + 4 cu2  (periplasm)

128. ijo1366_ECOLI_1266_MDDCP3pp
   H2O + murein5p5p → ala-D + murein5p4p  (periplasm)

129. ijo1366_ECOLI_1335_PTHRpp
   H2O + thrp → Phosphate + thr-L  (periplasm)

130. ijo1366_ECOLI_1234_NTD12pp
   H2O + dimp → Phosphate + din  (periplasm)

131. ijo1366_ECOLI_1247_GPDDA3pp
   H2O + g3ps → ser-L + H+ + glyc3p  (periplasm)

132. ijo1366_ECOLI_2079_FEENTERexs
   enter + fe3 → feenter  (extracellular space)

133. ijo1366_ECOLI_1355_MCTP2App
   murein5p5p5p → 2 ala-D + murein5px4px4p  (periplasm)

134. ijo1366_ECOLI_1273_MDDCP2pp
   H2O + murein5px4px4p → ala-D + murein4px4px4p  (periplasm)

135. ijo1366_ECOLI_1263_MDDEP4pp
   H2O + murein4px4px4p → murein4px4p4p  (periplasm)

136. ijo1366_ECOLI_1352_MLTGY4pp
   murein4px4p4p → anhgm4p + murein4px4p  (periplasm)

137. ijo1366_ECOLI_1306_PLIPA1E161pp
   H2O + pe161 → 2agpe161 + H+ + hdcea  (periplasm)

138. ijo1366_ECOLI_1226_NTD4pp
   H2O + cmp → Phosphate + cytd  (periplasm)

139. ijo1366_ECOLI_1310_PLIPA1E181pp
   H2O + pe181 → 2agpe181 + H+ + ocdcea  (periplasm)

140. ijo1366_ECOLI_1305_PLIPA2E161pp
   H2O + pe161 → 1agpe161 + H+ + hdcea  (periplasm)

141. ijo1366_ECOLI_1184_LPLIPAL1E161pp
   1agpe161 + H2O → H+ + Glycerophosphoethanolamine + hdcea  (periplasm)

142. ijo1366_ECOLI_1178_PHYTSpp
   6 H2O + minohp → 6 Phosphate + inost  (periplasm)

143. ijo1366_ECOLI_1257_LACZpp
   H2O + LACT → glc-D + gal  (periplasm)

144. ijo1366_ECOLI_1229_LA4NTpp
   colipa + uLa4n → udcpp + acolipa  (periplasm)

145. ijo1366_ECOLI_1243_GPDDA1pp
   H2O + g3pc → H+ + glyc3p + chol  (periplasm)

146. ijo1366_ECOLI_1342_UDPGALPpp
   H2O + udpgal → 2 H+ + ump + gal1p  (periplasm)

147. ijo1366_ECOLI_1249_GAL1PPpp
   H2O + gal1p → Phosphate + gal  (periplasm)

148. ijo1366_ECOLI_1330_PGPP180pp
   H2O + pgp180 → Phosphate + pg180  (periplasm)

149. ijo1366_ECOLI_1297_PLIPA2E120pp
   H2O + pe120 → 1agpe120 + H+ + ddca  (periplasm)

150. ijo1366_ECOLI_1180_LPLIPAL1E120pp
   1agpe120 + H2O → H+ + Glycerophosphoethanolamine + ddca  (periplasm)

151. ijo1366_ECOLI_1248_GALM2pp
   gal-bD → gal  (periplasm)

152. ijo1366_ECOLI_1300_PLIPA1E140pp
   H2O + pe140 → 2agpe140 + H+ + ttdca  (periplasm)

153. ijo1366_ECOLI_1341_UDPGPpp
   H2O + udpg → 2 H+ + g1p + ump  (periplasm)

154. ijo1366_ECOLI_1242_G1PPpp
   H2O + g1p → Phosphate + glc-D  (periplasm)

155. ijo1366_ECOLI_1343_UGLCURPpp
   H2O + udpglcur → 2 H+ + ump + glcur1p  (periplasm)

156. ijo1366_ECOLI_1250_GUR1PPpp
   H2O + glcur1p → Phosphate + glcur  (periplasm)

157. ijo1366_ECOLI_1301_PLIPA2E141pp
   H2O + pe141 → 1agpe141 + H+ + ttdcea  (periplasm)

158. ijo1366_ECOLI_1182_LPLIPAL1E141pp
   1agpe141 + H2O → H+ + Glycerophosphoethanolamine + ttdcea  (periplasm)

159. ijo1366_ECOLI_2077_LIPAHT2ex
   h + hdca + colipa → h2o + hacolipa  (extracellular space)

160. ijo1366_ECOLI_1231_NTD6pp
   H2O + dAMP → Phosphate + dad-2  (periplasm)

161. ijo1366_ECOLI_1354_MCTP1Bpp
   murein5p5p → alaala + murein5px3p  (periplasm)

162. ijo1366_ECOLI_1268_MLDCP3App
   H2O + murein5px3p → alaala + murein3px3p  (periplasm)

163. ijo1366_ECOLI_1258_MLDEP1pp
   H2O + murein3px3p → murein3p3p  (periplasm)

164. ijo1366_ECOLI_1269_MLDEP2pp
   H2O + murein5px3p → murein5p3p  (periplasm)

165. ECOLI_2081_FECRMexs
   fe3 + fecrm-un → fecrm  (extracellular space)

166. ijo1366_ECOLI_1331_PGPP181pp
   H2O + pgp181 → Phosphate + pg181  (periplasm)

167. ijo1366_ECOLI_1238_NTD5pp
   H2O + dtmp → Phosphate + thymd  (periplasm)

168. ECOLI_1175_ECAP1pp
   2 unagamuf → H+ + C03543 + eca2und  (periplasm)

169. ECOLI_1339_UDCPDPpp
   H2O + C03543 → Phosphate + H+ + udcpp  (periplasm)

170. ECOLI_1240_ECAP2pp
   eca2und + unagamuf → H+ + C03543 + eca3und  (periplasm)

171. ECOLI_1241_ECAP3pp
   eca3und + unagamuf → H+ + C03543 + eca4und  (periplasm)

172. ECOLI_1227_ECA4OALpp
   colipa + eca4und → H+ + C03543 + eca4colipa  (periplasm)

173. Enterobacterial common antigen (x4) O-antigen ligase (periplasm)
   colipa + eca4und → H+ + eca4colipa + Undecaprenyl diphosphate; C04574  (periplasm)

174. Lipid A core kinase (periplasm)
   colipa + Undecaprenyl diphosphate; C04574 → udcpp + Core oligosaccharide lipid A diphosphate  (periplasm)

175. Undecaprenyl-diphosphatase (periplasm)
   H2O + Undecaprenyl diphosphate; C04574 → Phosphate + H+ + udcpp  (periplasm)

176. Enterobacterial common antigen polymerase (periplasm)
   eca3und + unagamuf → H+ + eca4und + Undecaprenyl diphosphate; C04574  (periplasm)

177. Enterobacterial common antigen polymerase (periplasm)
   eca2und + unagamuf → H+ + eca3und + Undecaprenyl diphosphate; C04574  (periplasm)

178. ijo1366_ECOLI_1325_PGPP120pp
   H2O + pgp120 → Phosphate + pg120  (periplasm)

179. ijo1366_ECOLI_1309_PLIPA2E181pp
   H2O + pe181 → 1agpe181 + H+ + ocdcea  (periplasm)

180. ijo1366_ECOLI_1186_LPLIPAL1E181pp
   1agpe181 + H2O → H+ + Glycerophosphoethanolamine + ocdcea  (periplasm)

181. ijo1366_ECOLI_1302_PLIPA1E141pp
   H2O + pe141 → 2agpe141 + H+ + ttdcea  (periplasm)

182. ijo1366_ECOLI_1338_UACGAMPpp
   H2O + uacgam → 2 H+ + ump + acgam1p  (periplasm)

183. ijo1366_ECOLI_1210_ACGAM1PPpp
   H2O + acgam1p → Phosphate + acgam  (periplasm)

184. ijo1366_ECOLI_1336_TREHpp
   H2O + tre → 2 glc-D  (periplasm)

185. ijo1366_ECOLI_1329_PGPP161pp
   H2O + pgp161 → Phosphate + pg161  (periplasm)

186. ijo1366_ECOLI_1201_23PDE7pp
   H2O + 23camp → H+ + 3amp  (periplasm)

187. ijo1366_ECOLI_1205_3NTD7pp
   H2O + 3amp → Phosphate + adn  (periplasm)

188. ijo1366_ECOLI_1256_NTD11pp
   H2O + imp → Phosphate + ins  (periplasm)

189. ijo1366_ECOLI_1326_PGPP140pp
   H2O + pgp140 → Phosphate + pg140  (periplasm)

190. ijo1366_ECOLI_1328_PGPP160pp
   H2O + pgp160 → Phosphate + pg160  (periplasm)

191. ijo1366_ECOLI_1332_PPTHpp
   H2O + ppt → Phosphate + h2  (periplasm)

192. ECOLI_2076_ARBTNexs
   arbtn + fe3 → arbtn  (extracellular space)

193. ijo1366_ECOLI_1333_PSP_Lpp
   H2O + pser-L → Phosphate + ser-L  (periplasm)

194. ijo1366_ECOLI_1304_PLIPA1E160pp
   H2O + pe160 → 2agpe160 + H+ + hdca  (periplasm)

195. ijo1366_ECOLI_1230_CYANSTpp
   tsul + cyan → H+ + so3 + tcynt  (periplasm)

196. ijo1366_ECOLI_1327_PGPP141pp
   H2O + pgp141 → Phosphate + pg141  (periplasm)

197. ijo1366_ECOLI_1347_PETNT161pp
   lipa + pe161 → 12dgr161 + enlipa  (periplasm)

198. ECOLI_2082_FEOXAMexs
   fe3 + feoxam-un → feoxam  (extracellular space)

199. ijo1366_ECOLI_1345_NTD10pp
   H2O + xmp → Phosphate + xtsn  (periplasm)

200. Aerobactin Fe-loading reaction (spontaneous)
   arbtn + fe3 → Aerobactin  (extracellular space)

201. Enterobacterial common antigen polymerase (periplasm)
   2 unagamuf → H+ + eca2und + Undecaprenyl diphosphate; C04574  (periplasm)

202. Fe(III) hydroxamate Fe-loading reaction (spontaneaous)
   fe3 + fe3hox-un → fe3hox  (extracellular space)

203. Ferrichrome Fe(III)-loading reaction (spontaneous)
   fe3 + fecrm-un → fecrm  (extracellular space)

204. Ferroxamine Fe3-loading reaction (spontaneous)
   fe3 + feoxam-un → feoxam  (extracellular space)

205. ijo1366_ECOLI_943_ICHORT
   H2O + ichor → Pyruvate + 23ddhb  (cytosol)

206. Valine-pyruvate aminotransferase
   L-Alanine + 3mob ⇌ Pyruvate + L-Valine  (cytosol)

207. ijo1366_ECOLI_159_ACHBS
   Pyruvate + H+ + 2-Oxobutyrate → CO2 + 2ahbut  (cytosol)

208. ijo1366_ECOLI_123_KARA2
   NADPH + H+ + 2ahbut ⇌ NADP + 23dhmp  (cytosol)

209. ijo1366_ECOLI_71_DHAD2
   23dhmp → H2O + 3mop  (cytosol)

210. ijo1366_ECOLI_370_ILETA
   2-Oxoglutarate + L-Isoleucine ⇌ L-Glutamate + 3mop  (cytosol)

211. ijo1366_ECOLI_820_GLUR
   glu-D ⇌ L-Glutamate  (cytosol)

212. ijo1366_ECOLI_822_GLUDy
   H2O + NADP + L-Glutamate ⇌ NADPH + 2-Oxoglutarate + H+ + NH3  (cytosol)

213. Thymine,2-oxoglutarate:oxygen oxidoreductase (7-hydroxylating)
   O2 + 2-Oxoglutarate + thym ⇌ CO2 + Succinate + 5-Hydroxymethyluracil  (cytosol)

214. Succinyl-CoA hydrolase
   H2O + Succinyl-CoA ⇌ CoA + Succinate  (cytosol)

215. ijo1366_ECOLI_1124_PPCSCT
   Succinate + Propionyl-CoA → Succinyl-CoA + ppa  (cytosol)

216. ijo1366_ECOLI_1019_THDPS
   H2O + Succinyl-CoA + thdp → CoA + sl2a6o  (cytosol)

217. 2-Oxoglutarate:NADP+ 2-oxidoreductase (CoA-succinylating)
   NADP + CoA + 2-Oxoglutarate ⇌ NADPH + CO2 + H+ + Succinyl-CoA  (cytosol)

218. Succinyl-CoA:citramalate CoA-transferase
   Succinyl-CoA + Citramalate ⇌ Succinate + Citramalyl-CoA  (cytosol)

219. ijo1366_ECOLI_1130_SUCDi
   Succinate + Q → fum + QH2  (cytosol)

220. ijo1366_ECOLI_73_ADSL2r
   25aics ⇌ fum + aicar  (cytosol)

221. ijo1366_ECOLI_773_FRD2
   fum + Menaquinol → Succinate + mql7  (cytosol)

222. ijo1366_ECOLI_837_G3PD6
   Glycerol-3-phosphate + mql7 → Glycerone-phosphate + Menaquinol  (cytosol)

223. ijo1366_ECOLI_688_QULNS
   Glycerone-phosphate + iasp → 2 H2O + Phosphate + quln  (cytosol)

224. ijo1366_ECOLI_33_NNDPR
   2 H+ + PRPP + quln → CO2 + PPi + Nicotinate ribonucleotide  (cytosol)

225. ijo1366_ECOLI_519_NNATr
   ATP + H+ + Nicotinate ribonucleotide ⇌ PPi + dnad  (cytosol)

226. ijo1366_ECOLI_1135_RMPA
   rml1p ⇌ Glycerone-phosphate + lald-L  (cytosol)

227. Glycerone phosphate phosphohydrolase (alkaline optimum)
   H2O + Glycerone-phosphate ⇌ Phosphate + dha  (cytosol)

228. alpha,beta-Dihydroxyethyl-TPP:formaldehyde glycolaldehydetransferase
   Formaldehyde + H+ + 2-(1,2-Dihydroxyethyl)-TPP ⇌ TPP + dha  (cytosol)

229. D-xylulose-5-phosphate:thiamin diphosphate
   TPP + D-Xylulose5-phosphate ⇌ H+ + Glyceraldehyde3-phosphate + 2-(1,2-Dihydroxyethyl)-TPP  (cytosol)

230. D-Sedoheptulose-7-phosphate:thiamin diphosphate
   TPP + s7p ⇌ H+ + ribose-5-phosphate + 2-(1,2-Dihydroxyethyl)-TPP  (cytosol)